Reactions with no subsystem in an organism or community that the file does not name (part 1 of 3)
Subsystem of Model Exported from COBRA Toolbox (emilpaulitz/PCM), a genome-scale metabolic model of an organism or community that the file does not name. It holds 670 reactions and 519 genes.

1. usage_prot_A0A1I9LMN9
   prot_pool -> prot_A0A1I9LMN9  (chloroplast)
   Genes: At3g55870

2. usage_prot_B5X4Z4
   prot_pool -> prot_B5X4Z4  (chloroplast)
   Genes: At4g37670

3. usage_prot_B9DFU2
   prot_pool -> prot_B9DFU2  (chloroplast)
   Genes: At2g26170

4. usage_prot_B9DHD3
   prot_pool -> prot_B9DHD3  (chloroplast)
   Genes: At5g10330

5. usage_prot_F4I907
   prot_pool -> prot_F4I907  (chloroplast)
   Genes: At1g17650

6. usage_prot_F4IPY2
   prot_pool -> prot_F4IPY2  (chloroplast)
   Genes: At2g31170

7. usage_prot_F4JHA2
   prot_pool -> prot_F4JHA2  (chloroplast)
   Genes: At4g02260

8. usage_prot_F4JJT9
   prot_pool -> prot_F4JJT9  (chloroplast)
   Genes: At4g33760

9. usage_prot_F4KE63
   prot_pool -> prot_F4KE63  (chloroplast)
   Genes: At5g16715

10. usage_prot_G00003
   prot_pool -> prot_G00003  (chloroplast)
   Genes: ATYo_0_1G69700

11. usage_prot_G00004
   prot_pool -> prot_G00004  (chloroplast)
   Genes: ATYo_0_1G38810

12. usage_prot_G00016
   prot_pool -> prot_G00016  (chloroplast)
   Genes: ATYo_0_1G26150

13. usage_prot_G00017
   prot_pool -> prot_G00017  (chloroplast)
   Genes: ATYo_0_1G52560

14. usage_prot_G00018
   prot_pool -> prot_G00018  (chloroplast)
   Genes: ATYo_0_1G23190

15. usage_prot_G00020
   prot_pool -> prot_G00020  (chloroplast)
   Genes: ATYo_0_1G42890

16. usage_prot_G00023
   prot_pool -> prot_G00023  (chloroplast)
   Genes: ATYo_0_1G66680

17. usage_prot_G00032
   prot_pool -> prot_G00032  (chloroplast)
   Genes: ATYo_0_1G25310

18. usage_prot_G00033
   prot_pool -> prot_G00033  (chloroplast)
   Genes: ATYo_0_1G38960

19. usage_prot_G00036
   prot_pool -> prot_G00036  (chloroplast)
   Genes: ATYo_0_1G18360

20. usage_prot_G00044
   prot_pool -> prot_G00044  (chloroplast)
   Genes: ATYo_0_1G66420

21. usage_prot_G00047
   prot_pool -> prot_G00047  (chloroplast)
   Genes: ATYo_0_1G60490

22. usage_prot_G00052
   prot_pool -> prot_G00052  (chloroplast)
   Genes: ATYo_0_1G37120

23. pyruvate:[dihydrolipoyllysine-residue acetyltransferase]-lipoyllysine 2-oxidoreductase (decarboxylating, acceptor-acetylating) (R01699_EXP_2), EC 1.2.4.1
   Pyruvate + H+, proton + (R)-N6-lipoyl-L-lysyl-[protein] + 0.0210997 prot_G00052 -> (R)-N6-(S8-acetyldihydrolipoyl)-L-lysine residue + CO2, carbon dioxide  (chloroplast)
   Genes: ATYo_0_1G37120

24. formate:NADP+ oxidoreductase (reversible) (R00134_REV), EC 1.17.1.10
   NADPH + CO2, carbon dioxide + 0.447846 prot_standard -> NADP+ + Formate  (chloroplast)
   Note: Evidence and GPR from Uniprot or BRENDA

25. formate:NADP+ oxidoreductase (R00134), EC 1.17.1.10
   NADP+ + Formate + 0.447846 prot_standard -> NADPH + CO2, carbon dioxide  (chloroplast)
   Note: Evidence and GPR from Uniprot or BRENDA

26. usage_prot_G00061
   prot_pool -> prot_G00061  (chloroplast)
   Genes: ATYo_0_1G36490

27. usage_prot_G00068
   prot_pool -> prot_G00068  (chloroplast)
   Genes: ATYo_0_1G55260

28. usage_prot_G00070
   prot_pool -> prot_G00070  (chloroplast)
   Genes: ATYo_0_1G72500

29. usage_prot_G00074
   prot_pool -> prot_G00074  (chloroplast)
   Genes: ATYo_0_1G42870

30. usage_prot_G00080
   prot_pool -> prot_G00080  (chloroplast)
   Genes: ATYo_0_1G36900

31. ATP:HCO3- phosphotransferase (R10948_EXP_1), EC 6.3.5.5
   Adenosine 5-triphosphate + 2 H+, proton + Bicarbonate + 3.20594 prot_G00080 -> Adenosine 5-diphosphate + Carboxyphosphate  (chloroplast)
   Genes: ATYo_0_1G36900

32. ADP:D-ribose-5-phosphate adenylyltransferase (R01052), EC 2.7.7.35
   Adenosine 5-diphosphate + 3 H+, proton + D-Ribose 5-phosphate + 0.447846 prot_standard -> Orthophosphate + ADP-ribose  (chloroplast)
   Note: Evidence and GPR from Uniprot or BRENDA

33. ADP-glucose:D-fructose 2-alpha-D-glucosyltransferase (R08676), EC 2.4.1.13
   Adenosine 5-diphosphate + H+, proton + Sucrose + 0.647426 prot_Q00917 -> D-Fructose + ADP-Glucose  (chloroplast)
   Genes: At5g49190
   Note: Evidence and GPR from Uniprot or BRENDA

34. ADP-glucose:D-fructose 2-alpha-D-glucosyltransferase (reversible) (R08676_REV), EC 2.4.1.13
   D-Fructose + ADP-Glucose + 0.647426 prot_Q00917 -> Adenosine 5-diphosphate + H+, proton + Sucrose  (chloroplast)
   Genes: At5g49190
   Note: Evidence and GPR from Uniprot or BRENDA

35. spontaneous NADH damaging; MNXR117736 (NADH_dmg_h)
   H2O, water + NADH + 2 H+, proton + 0.447846 prot_standard -> (6S)-6beta-Hydroxy-1,4,5,6-tetrahydronicotinamide-adenine dinucleotide  (chloroplast)

36. glutathione:NAD+ oxidoreductase (reversible) (R00094_REV), EC 1.8.1.7
   NADH + H+, proton + Glutathione disulfide + 0.28052 prot_G00908 -> 2 Glutathione + NAD+  (chloroplast)
   Genes: ATYo_0_3G49730

37. glutathione:NAD+ oxidoreductase (R00094), EC 1.8.1.7
   2 Glutathione + NAD+ + 0.261826 prot_G00908 -> NADH + H+, proton + Glutathione disulfide  (chloroplast)
   Genes: ATYo_0_3G49730

38. glutamate racemase (R00260), EC 5.1.1.3
   Glutamate + H+, proton + 0.447846 prot_standard -> D-Glutamate  (chloroplast)
   Note: Evidence exists only for production of D-glutamate, so there must be some way to get rid of it

39. glutamate racemase (reversible) (R00260_REV), EC 5.1.1.3
   D-Glutamate + 0.447846 prot_standard -> Glutamate + H+, proton  (chloroplast)
   Note: Evidence exists only for production of D-glutamate, so there must be some way to get rid of it

40. GTP:pyruvate 2-O-phosphotransferase (R00430_EXP_1), EC 2.7.1.40
   Phosphoenolpyruvate + H+, proton + Guanosine diphosphate + 0.00453322 prot_G00301 + 0.00471225 prot_G00948 -> Pyruvate + Guanosine triphosphate  (chloroplast)
   Genes: ATYo_0_1G39180 and ATYo_0_3G32130

41. D-alanine:2-oxoglutarate aminotransferase (reversible) (R01148_REV), EC 2.6.1.21
   Pyruvate + D-Glutamate + 0.0335498 prot_Q8L493 -> alpha-Ketoglutarate, 2-Oxoglutarate + H+, proton + D-Alanine  (chloroplast)
   Genes: At5g57850
   Note: Imported from aragem model, gpr from Uniprot

42. D-alanine:2-oxoglutarate aminotransferase (R01148), EC 2.6.1.21
   alpha-Ketoglutarate, 2-Oxoglutarate + H+, proton + D-Alanine + 0.0335498 prot_Q8L493 -> Pyruvate + D-Glutamate  (chloroplast)
   Genes: At5g57850
   Note: Imported from aragem model, gpr from Uniprot

43. pyruvate:[dihydrolipoyllysine-residue acetyltransferase]-lipoyllysine 2-oxidoreductase (decarboxylating, acceptor-acetylating) (R01699_EXP_1), EC 1.2.4.1
   Pyruvate + H+, proton + (R)-N6-lipoyl-L-lysyl-[protein] + 0.0225383 prot_G00196 -> (R)-N6-(S8-acetyldihydrolipoyl)-L-lysine residue + CO2, carbon dioxide  (chloroplast)
   Genes: ATYo_0_1G10090

44. pyruvate:[dihydrolipoyllysine-residue acetyltransferase]-lipoyllysine 2-oxidoreductase (decarboxylating, acceptor-acetylating) (R01699_EXP_3), EC 1.2.4.1
   Pyruvate + H+, proton + (R)-N6-lipoyl-L-lysyl-[protein] + 0.0209608 prot_G00459 -> (R)-N6-(S8-acetyldihydrolipoyl)-L-lysine residue + CO2, carbon dioxide  (chloroplast)
   Genes: ATYo_0_2G33220

45. 2-Acetolactate pyruvate-lyase (carboxylating) (reversible) (R03050_REV), EC 2.2.1.6
   Pyruvate + 2-(alpha-Hydroxyethyl)thiamine diphosphate + 1.04377 prot_G00906 -> ThPP, Thiamine pyrophosphate + 2-Acetolactate  (chloroplast)
   Genes: ATYo_0_3G43890

46. 2-Acetolactate pyruvate-lyase (carboxylating) (R03050), EC 2.2.1.6
   ThPP, Thiamine pyrophosphate + 2-Acetolactate + 1.13234 prot_G00906 -> Pyruvate + 2-(alpha-Hydroxyethyl)thiamine diphosphate  (chloroplast)
   Genes: ATYo_0_3G43890

47. (S)-2-Aceto-2-hydroxybutanoate pyruvate-lyase (carboxylating) (R04673), EC 2.2.1.6
   H+, proton + 2-Oxobutanoate + 2-(alpha-Hydroxyethyl)thiamine diphosphate + 5.09234 prot_G00906 -> ThPP, Thiamine pyrophosphate + (S)-2-Aceto-2-hydroxybutanoate  (chloroplast)
   Genes: ATYo_0_3G43890

48. (S)-2-Aceto-2-hydroxybutanoate pyruvate-lyase (carboxylating) (reversible) (R04673_REV), EC 2.2.1.6
   ThPP, Thiamine pyrophosphate + (S)-2-Aceto-2-hydroxybutanoate + 1.13234 prot_G00906 -> H+, proton + 2-Oxobutanoate + 2-(alpha-Hydroxyethyl)thiamine diphosphate  (chloroplast)
   Genes: ATYo_0_3G43890

49. GTP:pyruvate 2-O-phosphotransferase (R00430_EXP_2), EC 2.7.1.40
   Phosphoenolpyruvate + H+, proton + Guanosine diphosphate + 0.00471225 prot_G00948 + 0.00459929 prot_G01291 -> Pyruvate + Guanosine triphosphate  (chloroplast)
   Genes: ATYo_0_3G32130 and ATYo_0_5G51760

50. CTP:pyruvate 2-O-phosphotransferase (R00572_EXP_1), EC 2.7.1.40
   Phosphoenolpyruvate + H+, proton + CDP + 0.00453322 prot_G00301 + 0.00471225 prot_G00948 -> Pyruvate + Cytidine triphosphate  (chloroplast)
   Genes: ATYo_0_1G39180 and ATYo_0_3G32130

51. CTP:D-fructose-6-phosphate 1-phosphotransferase (R00767_EXP_1), EC 2.7.1.11
   H+, proton + D-Fructose 6-phosphate + Cytidine triphosphate + 0.226403 prot_G00476 -> CDP + Fructose 1,6-bisphosphate  (chloroplast)
   Genes: ATYo_0_2G21980

52. CTP:pyruvate 2-O-phosphotransferase (R00572_EXP_2), EC 2.7.1.40
   Phosphoenolpyruvate + H+, proton + CDP + 0.00471225 prot_G00948 + 0.00459929 prot_G01291 -> Pyruvate + Cytidine triphosphate  (chloroplast)
   Genes: ATYo_0_3G32130 and ATYo_0_5G51760

53. CTP:D-fructose-6-phosphate 1-phosphotransferase (R00767_EXP_2), EC 2.7.1.11
   H+, proton + D-Fructose 6-phosphate + Cytidine triphosphate + 0.226306 prot_G01247 -> CDP + Fructose 1,6-bisphosphate  (chloroplast)
   Genes: ATYo_0_5G60240

54. UTP:pyruvate 2-O-phosphotransferase (R00659_EXP_1), EC 2.7.1.40
   Uridine diphosphate + Phosphoenolpyruvate + H+, proton + 0.00453322 prot_G00301 + 0.00471225 prot_G00948 -> Pyruvate + Uridine triphosphate  (chloroplast)
   Genes: ATYo_0_1G39180 and ATYo_0_3G32130

55. UTP:D-fructose-6-phosphate 1-phosphotransferase (R00769_EXP_1), EC 2.7.1.11
   Uridine triphosphate + H+, proton + D-Fructose 6-phosphate + 0.226403 prot_G00476 -> Uridine diphosphate + Fructose 1,6-bisphosphate  (chloroplast)
   Genes: ATYo_0_2G21980

56. UTP:pyruvate 2-O-phosphotransferase (R00659_EXP_2), EC 2.7.1.40
   Uridine diphosphate + Phosphoenolpyruvate + H+, proton + 0.00471225 prot_G00948 + 0.00459929 prot_G01291 -> Pyruvate + Uridine triphosphate  (chloroplast)
   Genes: ATYo_0_3G32130 and ATYo_0_5G51760

57. UTP:D-fructose-6-phosphate 1-phosphotransferase (R00769_EXP_2), EC 2.7.1.11
   Uridine triphosphate + H+, proton + D-Fructose 6-phosphate + 0.226306 prot_G01247 -> Uridine diphosphate + Fructose 1,6-bisphosphate  (chloroplast)
   Genes: ATYo_0_5G60240

58. ITP:pyruvate 2-O-phosphotransferase (R00724_EXP_1), EC 2.7.1.40
   Phosphoenolpyruvate + 2 H+, proton + IDP + 0.00453322 prot_G00301 + 0.00471225 prot_G00948 -> Pyruvate + ITP  (chloroplast)
   Genes: ATYo_0_1G39180 and ATYo_0_3G32130

59. ITP:D-fructose-6-phosphate 1-phosphotransferase (R00770_EXP_1), EC 2.7.1.11
   ITP + D-Fructose 6-phosphate + 0.226403 prot_G00476 -> IDP + Fructose 1,6-bisphosphate  (chloroplast)
   Genes: ATYo_0_2G21980

60. ITP:pyruvate 2-O-phosphotransferase (R00724_EXP_2), EC 2.7.1.40
   Phosphoenolpyruvate + 2 H+, proton + IDP + 0.00471225 prot_G00948 + 0.00459929 prot_G01291 -> Pyruvate + ITP  (chloroplast)
   Genes: ATYo_0_3G32130 and ATYo_0_5G51760

61. ITP:D-fructose-6-phosphate 1-phosphotransferase (R00770_EXP_2), EC 2.7.1.11
   ITP + D-Fructose 6-phosphate + 0.226306 prot_G01247 -> IDP + Fructose 1,6-bisphosphate  (chloroplast)
   Genes: ATYo_0_5G60240

62. dATP:pyruvate 2-O-phosphotransferase (R01138_EXP_1), EC 2.7.1.40
   Phosphoenolpyruvate + H+, proton + dADP + 0.00453322 prot_G00301 + 0.00471225 prot_G00948 -> Pyruvate + dATP  (chloroplast)
   Genes: ATYo_0_1G39180 and ATYo_0_3G32130

63. dATP:pyruvate 2-O-phosphotransferase (R01138_EXP_2), EC 2.7.1.40
   Phosphoenolpyruvate + H+, proton + dADP + 0.00471225 prot_G00948 + 0.00459929 prot_G01291 -> Pyruvate + dATP  (chloroplast)
   Genes: ATYo_0_3G32130 and ATYo_0_5G51760

64. L-glutamine:phenylpyruvate aminotransferase (R01375), EC 2.6.1.64
   Glutamine + H+, proton + Phenylpyruvate + 0.447846 prot_standard -> 2-Oxoglutaramate + Phenylalanine  (chloroplast)
   Note: Evidence and GPR from Uniprot or BRENDA

65. L-glutamine:phenylpyruvate aminotransferase (reversible) (R01375_REV), EC 2.6.1.64
   2-Oxoglutaramate + Phenylalanine + 0.447846 prot_standard -> Glutamine + H+, proton + Phenylpyruvate  (chloroplast)
   Note: Evidence and GPR from Uniprot or BRENDA

66. 5,10-Methenyltetrahydrofolate 5-hydrolase (decyclizing) (reversible) (R01655_REV), EC 3.5.4.9
   H+, proton + 10-Formyltetrahydrofolate + 0.0641252 prot_G01061 -> H2O, water + 5,10-Methenyltetrahydrofolate  (chloroplast)
   Genes: ATYo_0_4G10660

67. spontaneous NADPH damaging; MNXR159750 (NADPH_dmg_h)
   H2O, water + NADPH + 0.447846 prot_standard -> (6S)-6beta-Hydroxy-1,4,5,6-tetrahydronicotinamide-adenine dinucleotide phosphate  (chloroplast)

68. adenosine-3',5'-bisphosphate 3'-phosphohydrolase (R00188), EC 3.1.3.7, 3.1.3.97
   H2O, water + Adenosine 3',5'-bisphosphate + 0.447846 prot_standard -> Adenosine 5-monophosphate + Orthophosphate  (chloroplast)
   Note: Imported from aragem model, gpr from Uniprot

69. AMP,sulfite:thioredoxin-disulfide oxidoreductase (adenosine-5'-phosphosulfate-forming) (R07176), EC 1.8.4.10
   Adenosine 5-monophosphate + 2 H+, proton + Sulfite + Thioredoxin disulfide + 0.447846 prot_standard -> Adenosine 5-phosphosulfate + Thioredoxin  (chloroplast)
   Note: Evidence and GPR from Uniprot or BRENDA

70. O3-acetyl-L-serine:thiosulfate 2-amino-2-carboxyethyltransferase (reducing, L-cysteine-forming); (R04859), EC 2.5.1.47
   Thiosulfate + Thioredoxin + O-Acetyl-L-serine + 0.0498755 prot_P47999 -> Acetate + 2 H+, proton + Sulfite + Cysteine + Thioredoxin disulfide  (chloroplast)
   Genes: At2g43750

71. O3-acetyl-L-serine:thiosulfate 2-amino-2-carboxyethyltransferase (reducing, L-cysteine-forming); (reversible) (R04859_REV), EC 2.5.1.47
   Acetate + 2 H+, proton + Sulfite + Cysteine + Thioredoxin disulfide + 0.00533231 prot_P47999 -> Thiosulfate + Thioredoxin + O-Acetyl-L-serine  (chloroplast)
   Genes: At2g43750

72. R12690, EC 2.8.1.2
   Thioredoxin + [Protein]-S-sulfanyl-L-cysteine + 0.447846 prot_standard -> H+, proton + Thioredoxin disulfide + [Protein]-L-cysteine + Hydrosulfide  (chloroplast)
   Note: Evidence and GPR from Uniprot or BRENDA

73. dimethylallyl-diphosphate:isopentenyl-diphosphate dimethylallylcistransferase (R01659), EC 2.5.1.142, 2.5.1.28, 2.5.1.92
   3 H+, proton + [PR0101] Isopentenyl_diphosphate + Dimethylallyl_diphosphate + 0.447846 prot_standard -> Diphosphate, Pyrophosphate + Neryl diphosphate  (chloroplast)
   Note: Evidence and GPR from Uniprot or BRENDA

74. rxn12008 (R05611_EXP_1), EC 2.5.1.-
   Diphosphate, Pyrophosphate + all-trans-Octaprenyl diphosphate + 27.7594 prot_Q5M731 -> [PR0101] Isopentenyl_diphosphate + all-trans-Heptaprenyl diphosphate  (chloroplast)
   Genes: At1g22940
   Note: Imported from aragem model, gpr from Uniprot

75. trans-hexaprenyltranstransferase (R05612_EXP_1), EC 2.5.1.-
   [PR0101] Isopentenyl_diphosphate + all-trans-Hexaprenyl diphosphate + 34.2924 prot_Q5M731 -> Diphosphate, Pyrophosphate + all-trans-Heptaprenyl diphosphate  (chloroplast)
   Genes: At1g22940
   Note: Imported from aragem model, gpr from Uniprot

76. rxn12008 (R05611_EXP_2), EC 2.5.1.-
   Diphosphate, Pyrophosphate + all-trans-Octaprenyl diphosphate + 76.9609 prot_Q8S948 -> [PR0101] Isopentenyl_diphosphate + all-trans-Heptaprenyl diphosphate  (chloroplast)
   Genes: At1g78510
   Note: Imported from aragem model, gpr from Uniprot

77. trans-hexaprenyltranstransferase (R05612_EXP_2), EC 2.5.1.-
   [PR0101] Isopentenyl_diphosphate + all-trans-Hexaprenyl diphosphate + 80.4705 prot_Q8S948 -> Diphosphate, Pyrophosphate + all-trans-Heptaprenyl diphosphate  (chloroplast)
   Genes: At1g78510
   Note: Imported from aragem model, gpr from Uniprot

78. rxn12008 (R05611_EXP_3), EC 2.5.1.-
   Diphosphate, Pyrophosphate + all-trans-Octaprenyl diphosphate + 225.295 prot_Q9ZU77 -> [PR0101] Isopentenyl_diphosphate + all-trans-Heptaprenyl diphosphate  (chloroplast)
   Genes: At2g18620
   Note: Imported from aragem model, gpr from Uniprot

79. trans-hexaprenyltranstransferase (R05612_EXP_3), EC 2.5.1.-
   [PR0101] Isopentenyl_diphosphate + all-trans-Hexaprenyl diphosphate + 236.586 prot_Q9ZU77 -> Diphosphate, Pyrophosphate + all-trans-Heptaprenyl diphosphate  (chloroplast)
   Genes: At2g18620
   Note: Imported from aragem model, gpr from Uniprot

80. rxn12008 (R05611_EXP_4), EC 2.5.1.-
   Diphosphate, Pyrophosphate + all-trans-Octaprenyl diphosphate + 27.6895 prot_Q9LRR0 -> [PR0101] Isopentenyl_diphosphate + all-trans-Heptaprenyl diphosphate  (chloroplast)
   Genes: At3g14510
   Note: Imported from aragem model, gpr from Uniprot

81. trans-hexaprenyltranstransferase (R05612_EXP_4), EC 2.5.1.-
   [PR0101] Isopentenyl_diphosphate + all-trans-Hexaprenyl diphosphate + 28.9043 prot_Q9LRR0 -> Diphosphate, Pyrophosphate + all-trans-Heptaprenyl diphosphate  (chloroplast)
   Genes: At3g14510
   Note: Imported from aragem model, gpr from Uniprot

82. rxn12008 (R05611_EXP_5), EC 2.5.1.-
   Diphosphate, Pyrophosphate + all-trans-Octaprenyl diphosphate + 583.832 prot_Q9LUE1 -> [PR0101] Isopentenyl_diphosphate + all-trans-Heptaprenyl diphosphate  (chloroplast)
   Genes: At3g14530
   Note: Imported from aragem model, gpr from Uniprot

83. trans-hexaprenyltranstransferase (R05612_EXP_5), EC 2.5.1.-
   [PR0101] Isopentenyl_diphosphate + all-trans-Hexaprenyl diphosphate + 603.511 prot_Q9LUE1 -> Diphosphate, Pyrophosphate + all-trans-Heptaprenyl diphosphate  (chloroplast)
   Genes: At3g14530
   Note: Imported from aragem model, gpr from Uniprot

84. rxn12008 (R05611_EXP_6), EC 2.5.1.-
   Diphosphate, Pyrophosphate + all-trans-Octaprenyl diphosphate + 36.6633 prot_Q9LUD9 -> [PR0101] Isopentenyl_diphosphate + all-trans-Heptaprenyl diphosphate  (chloroplast)
   Genes: At3g14550
   Note: Imported from aragem model, gpr from Uniprot

85. trans-hexaprenyltranstransferase (R05612_EXP_6), EC 2.5.1.-
   [PR0101] Isopentenyl_diphosphate + all-trans-Hexaprenyl diphosphate + 38.5495 prot_Q9LUD9 -> Diphosphate, Pyrophosphate + all-trans-Heptaprenyl diphosphate  (chloroplast)
   Genes: At3g14550
   Note: Imported from aragem model, gpr from Uniprot

86. rxn12008 (R05611_EXP_7), EC 2.5.1.-
   Diphosphate, Pyrophosphate + all-trans-Octaprenyl diphosphate + 37.3429 prot_Q9LIA0 -> [PR0101] Isopentenyl_diphosphate + all-trans-Heptaprenyl diphosphate  (chloroplast)
   Genes: At3g29430
   Note: Imported from aragem model, gpr from Uniprot

87. trans-hexaprenyltranstransferase (R05612_EXP_7), EC 2.5.1.-
   [PR0101] Isopentenyl_diphosphate + all-trans-Hexaprenyl diphosphate + 39.4941 prot_Q9LIA0 -> Diphosphate, Pyrophosphate + all-trans-Heptaprenyl diphosphate  (chloroplast)
   Genes: At3g29430
   Note: Imported from aragem model, gpr from Uniprot

88. rxn12008 (R05611_EXP_8), EC 2.5.1.-
   Diphosphate, Pyrophosphate + all-trans-Octaprenyl diphosphate + 93.9666 prot_Q9LHR4 -> [PR0101] Isopentenyl_diphosphate + all-trans-Heptaprenyl diphosphate  (chloroplast)
   Genes: At3g32040
   Note: Imported from aragem model, gpr from Uniprot

89. trans-hexaprenyltranstransferase (R05612_EXP_8), EC 2.5.1.-
   [PR0101] Isopentenyl_diphosphate + all-trans-Hexaprenyl diphosphate + 98.4127 prot_Q9LHR4 -> Diphosphate, Pyrophosphate + all-trans-Heptaprenyl diphosphate  (chloroplast)
   Genes: At3g32040
   Note: Imported from aragem model, gpr from Uniprot

90. rxn12008 (R05611_EXP_9), EC 2.5.1.-
   Diphosphate, Pyrophosphate + all-trans-Octaprenyl diphosphate + 22.3278 prot_P34802 -> [PR0101] Isopentenyl_diphosphate + all-trans-Heptaprenyl diphosphate  (chloroplast)
   Genes: At4g36810
   Note: Imported from aragem model, gpr from Uniprot

91. trans-hexaprenyltranstransferase (R05612_EXP_9), EC 2.5.1.-
   [PR0101] Isopentenyl_diphosphate + all-trans-Hexaprenyl diphosphate + 23.8807 prot_P34802 -> Diphosphate, Pyrophosphate + all-trans-Heptaprenyl diphosphate  (chloroplast)
   Genes: At4g36810
   Note: Imported from aragem model, gpr from Uniprot

92. (reversible) (R12638_REV), EC 2.5.1.142, 2.5.1.92
   Diphosphate, Pyrophosphate + 2-cis,6-cis-Farnesyl diphosphate + 0.447846 prot_standard -> [PR0101] Isopentenyl_diphosphate + Neryl diphosphate  (chloroplast)

93. PPTT (R05613_EXP_1), EC 2.5.1.-
   [PR0101] Isopentenyl_diphosphate + all-trans-Pentaprenyl diphosphate + 39.6107 prot_Q5M731 -> Diphosphate, Pyrophosphate + all-trans-Hexaprenyl diphosphate  (chloroplast)
   Genes: At1g22940
   Note: Imported from aragem model, gpr from Uniprot

94. (reversible) (R12639_REV), EC 2.5.1.142
   Diphosphate, Pyrophosphate + Nerylneryl diphosphate + 0.447846 prot_standard -> [PR0101] Isopentenyl_diphosphate + 2-cis,6-cis-Farnesyl diphosphate  (chloroplast)

95. PPTT (R05613_EXP_2), EC 2.5.1.-
   [PR0101] Isopentenyl_diphosphate + all-trans-Pentaprenyl diphosphate + 83.1799 prot_Q8S948 -> Diphosphate, Pyrophosphate + all-trans-Hexaprenyl diphosphate  (chloroplast)
   Genes: At1g78510
   Note: Imported from aragem model, gpr from Uniprot

96. PPTT (R05613_EXP_3), EC 2.5.1.-
   [PR0101] Isopentenyl_diphosphate + all-trans-Pentaprenyl diphosphate + 244.955 prot_Q9ZU77 -> Diphosphate, Pyrophosphate + all-trans-Hexaprenyl diphosphate  (chloroplast)
   Genes: At2g18620
   Note: Imported from aragem model, gpr from Uniprot

97. PPTT (R05613_EXP_4), EC 2.5.1.-
   [PR0101] Isopentenyl_diphosphate + all-trans-Pentaprenyl diphosphate + 29.8548 prot_Q9LRR0 -> Diphosphate, Pyrophosphate + all-trans-Hexaprenyl diphosphate  (chloroplast)
   Genes: At3g14510
   Note: Imported from aragem model, gpr from Uniprot

98. PPTT (R05613_EXP_5), EC 2.5.1.-
   [PR0101] Isopentenyl_diphosphate + all-trans-Pentaprenyl diphosphate + 617.385 prot_Q9LUE1 -> Diphosphate, Pyrophosphate + all-trans-Hexaprenyl diphosphate  (chloroplast)
   Genes: At3g14530
   Note: Imported from aragem model, gpr from Uniprot

99. PPTT (R05613_EXP_6), EC 2.5.1.-
   [PR0101] Isopentenyl_diphosphate + all-trans-Pentaprenyl diphosphate + 40.0223 prot_Q9LUD9 -> Diphosphate, Pyrophosphate + all-trans-Hexaprenyl diphosphate  (chloroplast)
   Genes: At3g14550
   Note: Imported from aragem model, gpr from Uniprot

100. PPTT (R05613_EXP_7), EC 2.5.1.-
   [PR0101] Isopentenyl_diphosphate + all-trans-Pentaprenyl diphosphate + 41.1821 prot_Q9LIA0 -> Diphosphate, Pyrophosphate + all-trans-Hexaprenyl diphosphate  (chloroplast)
   Genes: At3g29430
   Note: Imported from aragem model, gpr from Uniprot

101. PPTT (R05613_EXP_8), EC 2.5.1.-
   [PR0101] Isopentenyl_diphosphate + all-trans-Pentaprenyl diphosphate + 101.841 prot_Q9LHR4 -> Diphosphate, Pyrophosphate + all-trans-Hexaprenyl diphosphate  (chloroplast)
   Genes: At3g32040
   Note: Imported from aragem model, gpr from Uniprot

102. PPTT (R05613_EXP_9), EC 2.5.1.-
   [PR0101] Isopentenyl_diphosphate + all-trans-Pentaprenyl diphosphate + 24.8043 prot_P34802 -> Diphosphate, Pyrophosphate + all-trans-Hexaprenyl diphosphate  (chloroplast)
   Genes: At4g36810
   Note: Imported from aragem model, gpr from Uniprot

103. (E)-octaprenyl-diphosphate:isopentenyl-diphosphate octaprenyltranstransferase (R07267_EXP_1), EC 2.5.1.-
   [PR0101] Isopentenyl_diphosphate + all-trans-Octaprenyl diphosphate + 27.7594 prot_Q5M731 -> Diphosphate, Pyrophosphate + all-trans-Nonaprenyl diphosphate  (chloroplast)
   Genes: At1g22940
   Note: Imported from aragem model, gpr from Uniprot

104. (E)-octaprenyl-diphosphate:isopentenyl-diphosphate octaprenyltranstransferase (R07267_EXP_2), EC 2.5.1.-
   [PR0101] Isopentenyl_diphosphate + all-trans-Octaprenyl diphosphate + 76.9609 prot_Q8S948 -> Diphosphate, Pyrophosphate + all-trans-Nonaprenyl diphosphate  (chloroplast)
   Genes: At1g78510
   Note: Imported from aragem model, gpr from Uniprot

105. (E)-octaprenyl-diphosphate:isopentenyl-diphosphate octaprenyltranstransferase (R07267_EXP_3), EC 2.5.1.-
   [PR0101] Isopentenyl_diphosphate + all-trans-Octaprenyl diphosphate + 225.295 prot_Q9ZU77 -> Diphosphate, Pyrophosphate + all-trans-Nonaprenyl diphosphate  (chloroplast)
   Genes: At2g18620
   Note: Imported from aragem model, gpr from Uniprot

106. (E)-octaprenyl-diphosphate:isopentenyl-diphosphate octaprenyltranstransferase (R07267_EXP_4), EC 2.5.1.-
   [PR0101] Isopentenyl_diphosphate + all-trans-Octaprenyl diphosphate + 27.6895 prot_Q9LRR0 -> Diphosphate, Pyrophosphate + all-trans-Nonaprenyl diphosphate  (chloroplast)
   Genes: At3g14510
   Note: Imported from aragem model, gpr from Uniprot

107. (E)-octaprenyl-diphosphate:isopentenyl-diphosphate octaprenyltranstransferase (R07267_EXP_5), EC 2.5.1.-
   [PR0101] Isopentenyl_diphosphate + all-trans-Octaprenyl diphosphate + 583.832 prot_Q9LUE1 -> Diphosphate, Pyrophosphate + all-trans-Nonaprenyl diphosphate  (chloroplast)
   Genes: At3g14530
   Note: Imported from aragem model, gpr from Uniprot

108. (E)-octaprenyl-diphosphate:isopentenyl-diphosphate octaprenyltranstransferase (R07267_EXP_6), EC 2.5.1.-
   [PR0101] Isopentenyl_diphosphate + all-trans-Octaprenyl diphosphate + 36.6633 prot_Q9LUD9 -> Diphosphate, Pyrophosphate + all-trans-Nonaprenyl diphosphate  (chloroplast)
   Genes: At3g14550
   Note: Imported from aragem model, gpr from Uniprot

109. (E)-octaprenyl-diphosphate:isopentenyl-diphosphate octaprenyltranstransferase (R07267_EXP_7), EC 2.5.1.-
   [PR0101] Isopentenyl_diphosphate + all-trans-Octaprenyl diphosphate + 37.3429 prot_Q9LIA0 -> Diphosphate, Pyrophosphate + all-trans-Nonaprenyl diphosphate  (chloroplast)
   Genes: At3g29430
   Note: Imported from aragem model, gpr from Uniprot

110. (E)-octaprenyl-diphosphate:isopentenyl-diphosphate octaprenyltranstransferase (R07267_EXP_8), EC 2.5.1.-
   [PR0101] Isopentenyl_diphosphate + all-trans-Octaprenyl diphosphate + 93.9666 prot_Q9LHR4 -> Diphosphate, Pyrophosphate + all-trans-Nonaprenyl diphosphate  (chloroplast)
   Genes: At3g32040
   Note: Imported from aragem model, gpr from Uniprot

111. (E)-octaprenyl-diphosphate:isopentenyl-diphosphate octaprenyltranstransferase (R07267_EXP_9), EC 2.5.1.-
   [PR0101] Isopentenyl_diphosphate + all-trans-Octaprenyl diphosphate + 22.3278 prot_P34802 -> Diphosphate, Pyrophosphate + all-trans-Nonaprenyl diphosphate  (chloroplast)
   Genes: At4g36810
   Note: Imported from aragem model, gpr from Uniprot

112. R12638, EC 2.5.1.142, 2.5.1.92
   [PR0101] Isopentenyl_diphosphate + Neryl diphosphate + 0.447846 prot_standard -> Diphosphate, Pyrophosphate + 2-cis,6-cis-Farnesyl diphosphate  (chloroplast)

113. R12639, EC 2.5.1.142
   [PR0101] Isopentenyl_diphosphate + 2-cis,6-cis-Farnesyl diphosphate + 0.447846 prot_standard -> Diphosphate, Pyrophosphate + Nerylneryl diphosphate  (chloroplast)

114. (E)-heptaprenyl-diphosphate:isopentenyl-diphosphate heptaprenyltranstransferase (hepta2octaPP_h_EXP_1)
   [PR0101] Isopentenyl_diphosphate + all-trans-Heptaprenyl diphosphate + 36.0549 prot_Q5M731 -> Diphosphate, Pyrophosphate + all-trans-Octaprenyl diphosphate  (chloroplast)
   Genes: At1g22940

115. (E)-heptaprenyl-diphosphate:isopentenyl-diphosphate heptaprenyltranstransferase (hepta2octaPP_h_EXP_2)
   [PR0101] Isopentenyl_diphosphate + all-trans-Heptaprenyl diphosphate + 0.4159 prot_Q8S948 -> Diphosphate, Pyrophosphate + all-trans-Octaprenyl diphosphate  (chloroplast)
   Genes: At1g78510

116. (E)-heptaprenyl-diphosphate:isopentenyl-diphosphate heptaprenyltranstransferase (hepta2octaPP_h_EXP_3)
   [PR0101] Isopentenyl_diphosphate + all-trans-Heptaprenyl diphosphate + 9.44192 prot_Q9ZU77 -> Diphosphate, Pyrophosphate + all-trans-Octaprenyl diphosphate  (chloroplast)
   Genes: At2g18620

117. (E)-heptaprenyl-diphosphate:isopentenyl-diphosphate heptaprenyltranstransferase (hepta2octaPP_h_EXP_4)
   [PR0101] Isopentenyl_diphosphate + all-trans-Heptaprenyl diphosphate + 9.82222 prot_Q9LRR0 -> Diphosphate, Pyrophosphate + all-trans-Octaprenyl diphosphate  (chloroplast)
   Genes: At3g14510

118. (E)-heptaprenyl-diphosphate:isopentenyl-diphosphate heptaprenyltranstransferase (hepta2octaPP_h_EXP_5)
   [PR0101] Isopentenyl_diphosphate + all-trans-Heptaprenyl diphosphate + 9.76591 prot_Q9LUE1 -> Diphosphate, Pyrophosphate + all-trans-Octaprenyl diphosphate  (chloroplast)
   Genes: At3g14530

119. (E)-heptaprenyl-diphosphate:isopentenyl-diphosphate heptaprenyltranstransferase (hepta2octaPP_h_EXP_6)
   [PR0101] Isopentenyl_diphosphate + all-trans-Heptaprenyl diphosphate + 9.80909 prot_Q9LUD9 -> Diphosphate, Pyrophosphate + all-trans-Octaprenyl diphosphate  (chloroplast)
   Genes: At3g14550

120. (E)-heptaprenyl-diphosphate:isopentenyl-diphosphate heptaprenyltranstransferase (hepta2octaPP_h_EXP_7)
   [PR0101] Isopentenyl_diphosphate + all-trans-Heptaprenyl diphosphate + 9.72273 prot_Q9LIA0 -> Diphosphate, Pyrophosphate + all-trans-Octaprenyl diphosphate  (chloroplast)
   Genes: At3g29430

121. (E)-heptaprenyl-diphosphate:isopentenyl-diphosphate heptaprenyltranstransferase (hepta2octaPP_h_EXP_8)
   [PR0101] Isopentenyl_diphosphate + all-trans-Heptaprenyl diphosphate + 9.83232 prot_Q9LHR4 -> Diphosphate, Pyrophosphate + all-trans-Octaprenyl diphosphate  (chloroplast)
   Genes: At3g32040

122. (E)-heptaprenyl-diphosphate:isopentenyl-diphosphate heptaprenyltranstransferase (hepta2octaPP_h_EXP_9)
   [PR0101] Isopentenyl_diphosphate + all-trans-Heptaprenyl diphosphate + 10.1449 prot_P34802 -> Diphosphate, Pyrophosphate + all-trans-Octaprenyl diphosphate  (chloroplast)
   Genes: At4g36810

123. dGTP:pyruvate 2-O-phosphotransferase (R01858_EXP_1), EC 2.7.1.40
   Phosphoenolpyruvate + 2 H+, proton + dGDP + 0.00542854 prot_Q93Z53 + 0.00564667 prot_Q9LIK0 -> Pyruvate + dGTP  (chloroplast)
   Genes: At1g32440 and At3g22960